iSBO_1134 (pascalaldo/bigg_models_data): Valine, leucine, and isoleucine metabolism
Organism: an organism or community that the file does not name
17 reactions and 16 genes.
The model file names no subsystems; reactions are grouped by the subsystem or pathway that their identifiers have in BiGG, VMH, KEGG or MetaCyc, so a group may be only a fragment of its pathway.

1. dihydroxy-acid dehydratase (2,3-dihydroxy-3-methylbutanoate), EC 4.2.1.9
   (R)-2,3-Dihydroxy-3-methylbutanoate → 3-Methyl-2-oxobutanoate + H2O  (cytosol)
   Genes: SBO_3782

2. 2-isopropylmalate synthase, EC 2.3.3.13
   3-Methyl-2-oxobutanoate + Acetyl-CoA + H2O → 3-Carboxy-3-hydroxy-4-methylpentanoate + CoA + H+  (cytosol)
   Genes: SBO_0061

3. 2-isopropylmalate hydratase, EC 4.2.1.33
   2-Isopropylmaleate + H2O ⇌ 3-Carboxy-3-hydroxy-4-methylpentanoate  (cytosol)
   Genes: SBO_0058 and SBO_0059

4. valine transaminase, EC 2.6.1.42, 2.6.1.6
   2-Oxoglutarate + L-Valine ⇌ 3-Methyl-2-oxobutanoate + L-Glutamate  (cytosol)
   Genes: SBO_3781

5. Valine-pyruvate aminotransferase, EC 2.6.1.66
   3-Methyl-2-oxobutanoate + L-Alanine ⇌ Pyruvate + L-Valine  (cytosol)
   Genes: SBO_3580

6. 2-aceto-2-hydroxybutanoate synthase, EC 2.2.1.6
   2-Oxobutanoate + H+ + Pyruvate → (S)-2-Aceto-2-hydroxybutanoate + CO2  (cytosol)
   Genes: (SBO_3699 and SBO_3698) or (SBO_0065 and SBO_0066)

7. ketol-acid reductoisomerase (2-Acetolactate), EC 1.1.1.86
   (S)-2-Aceto-2-hydroxybutanoate + H+ + NADPH ⇌ (R)-2,3-Dihydroxy-3-methylpentanoate + NADP+  (cytosol)
   Genes: SBO_3785

8. Dihydroxy-acid dehydratase (2,3-dihydroxy-3-methylpentanoate), EC 4.2.1.9
   (R)-2,3-Dihydroxy-3-methylpentanoate → (S)-3-Methyl-2-oxopentanoate + H2O  (cytosol)
   Genes: SBO_3782

9. isoleucine transaminase, EC 2.6.1.42
   2-Oxoglutarate + L-Isoleucine ⇌ (S)-3-Methyl-2-oxopentanoate + L-Glutamate  (cytosol)
   Genes: SBO_3781

10. leucine transaminase (irreversible), EC 2.6.1.42, 2.6.1.6, 2.6.1.67
   4-Methyl-2-oxopentanoate + L-Glutamate → 2-Oxoglutarate + L-Leucine  (cytosol)
   Genes: SBO_3781 or SBO_4063

11. acetolactate synthase, EC 2.2.1.6
   H+ + 2 Pyruvate → (S)-2-Acetolactate + CO2  (cytosol)
   Genes: (SBO_3699 and SBO_3698) or (SBO_0065 and SBO_0066)

12. ketol-acid reductoisomerase (2,3-dihydroxy-3-methylbutanoate), EC 1.1.1.383, 1.1.1.86
   (R)-2,3-Dihydroxy-3-methylbutanoate + NADP+ ⇌ (S)-2-Acetolactate + H+ + NADPH  (cytosol)
   Genes: SBO_3785

13. 3-isopropylmalate dehydrogenase, EC 1.1.1.85
   3-Carboxy-2-hydroxy-4-methylpentanoate + NAD+ → 3-Carboxy-4-methyl-2-oxopentanoate + H+ + NADH  (cytosol)
   Genes: SBO_0060

14. 2-Oxo-4-methyl-3-carboxypentanoate decarboxylation, EC 1.1.1.85
   3-Carboxy-4-methyl-2-oxopentanoate + H+ → 4-Methyl-2-oxopentanoate + CO2  (cytosol)
   Genes: none (spontaneous)

15. 3-isopropylmalate dehydratase, EC 4.2.1.33
   3-Carboxy-2-hydroxy-4-methylpentanoate ⇌ 2-Isopropylmaleate + H2O  (cytosol)
   Genes: SBO_0058 and SBO_0059

16. L-threonine deaminase, EC 4.3.1.19
   L-Threonine → 2-Oxobutanoate + Ammonium  (cytosol)
   Genes: SBO_2982 or SBO_3783

17. 3-hydroxyisobutyryl-CoA hydrolase, EC 3.1.2.4
   (S)-3-Hydroxyisobutyryl-CoA + H2O → 3-Hydroxy-2-methylpropanoate + CoA + H+  (cytosol)
   Genes: SBO_4243